One subsystem of Mada85 (Talon-Jost/SynCom), a genome-scale metabolic model of an organism or community that the file does not name: 24 reactions and 7 genes.

1. L-Cystine L-Cysteine-lyase (deaminating), EC 4.4.1.1, 4.2.1.15
   H2O + L-Cystine <=> Pyruvate + NH3 + Thiocysteine  (cytosol)
   Genes: gnl_DSMZ_unitig_0_quiver_consensus_1164917_1166221 or gnl_DSMZ_unitig_0_quiver_consensus_1931995_1930985 or gnl_DSMZ_unitig_0_quiver_consensus_2573318_2572194 or gnl_DSMZ_unitig_0_quiver_consensus_966678_965632

2. Selenomethionine methanethiol-lyase (deaminating), EC 4.4.1.1, 4.2.1.15
   H2O + Selenomethionine <=> NH3 + 2-Oxobutyrate + Methaneselenol  (cytosol)
   Genes: gnl_DSMZ_unitig_0_quiver_consensus_1164938_1166224 or gnl_DSMZ_unitig_0_quiver_consensus_1931995_1930985 or gnl_DSMZ_unitig_0_quiver_consensus_2573318_2572194

3. Selenocystathionine Lysteine-lyase (deaminating), EC 4.4.1.1, 4.2.1.15
   H2O + Selenocystathionine <=> NH3 + 2-Oxobutyrate + Selenocysteine  (cytosol)
   Genes: gnl_DSMZ_unitig_0_quiver_consensus_1164917_1166221 or gnl_DSMZ_unitig_0_quiver_consensus_1931995_1930985 or gnl_DSMZ_unitig_0_quiver_consensus_2573318_2572194

4. O-Acetylhomoserine succinate-lyase (adding cysteine), EC 2.5.1.48
   Selenocysteine + O-Acetylhomoserine <=> H+ + Acetate + Selenocystathionine  (cytosol)
   Genes: gnl_DSMZ_unitig_0_quiver_consensus_1931995_1930985 or gnl_DSMZ_unitig_0_quiver_consensus_2573333_2572209

5. O-Acetyl-L-homoserine succinate-lyase (adding cysteine), EC 2.5.1.48
   O-Acetyl-L-homoserine + L-Cysteine <=> H+ + Acetate + Cystathionine  (cytosol)
   Genes: gnl_DSMZ_unitig_0_quiver_consensus_1931995_1930985 or gnl_DSMZ_unitig_0_quiver_consensus_2573333_2572209

6. L-cystathionine cysteine-lyase (deaminating; 2-oxobutanoate-forming), EC 4.4.1.1, 4.2.1.15
   H2O + Cystathionine => NH3 + 2-Oxobutyrate + L-Cysteine  (cytosol)
   Genes: gnl_DSMZ_unitig_0_quiver_consensus_1164917_1166221 or gnl_DSMZ_unitig_0_quiver_consensus_1931995_1930985 or gnl_DSMZ_unitig_0_quiver_consensus_2573318_2572194

7. L-Cysteine hydrogen-sulfide-lyase (deaminating; pyruvate-forming), EC 4.4.1.1, 4.2.1.15
   H2O + L-Cysteine => H+ + Pyruvate + NH3 + H2S  (cytosol)
   Genes: gnl_DSMZ_unitig_0_quiver_consensus_1164917_1166221 or gnl_DSMZ_unitig_0_quiver_consensus_1931995_1930985 or gnl_DSMZ_unitig_0_quiver_consensus_2573318_2572194 or gnl_DSMZ_unitig_0_quiver_consensus_966678_965632

8. L-serine hydro-lyase (adding hydrogen sulfide, L-cysteine-forming), EC 4.2.1.22, 4.2.1.21
   H+ + L-Serine + H2S <=> H2O + L-Cysteine  (cytosol)
   Genes: gnl_DSMZ_unitig_0_quiver_consensus_2574755_2573382

9. O-Succinyl-L-homoserine succinate-lyase (adding cysteine), EC 2.5.1.48
   H+ + Succinate + Cystathionine <=> L-Cysteine + O-Succinyl-L-homoserine  (cytosol)
   Genes: gnl_DSMZ_unitig_0_quiver_consensus_1931995_1930985 or gnl_DSMZ_unitig_0_quiver_consensus_2573333_2572209

10. O-Succinyl-L-homoserine succinate-lyase (adding cysteine), EC 2.5.1.48
   L-Cysteine + O-Succinyl-L-homoserine <=> H+ + Succinate + (2R)-2-azaniumyl-4-{[(2R)-2-azaniumyl-2-carboxylatoethyl]sulfanyl}butanoate  (cytosol)
   Genes: gnl_DSMZ_unitig_0_quiver_consensus_1931995_1930985 or gnl_DSMZ_unitig_0_quiver_consensus_2573333_2572209

11. O4-succinyl-L-homoserine:L-selenocysteine Se-(3-amino-3-carboxypropyl)transferase, EC 2.5.1.48
   Selenocysteine + O-Succinylhomoserine <=> H+ + Succinate + Selenocystathionine  (cytosol)
   Genes: gnl_DSMZ_unitig_0_quiver_consensus_1931995_1930985 or gnl_DSMZ_unitig_0_quiver_consensus_2573333_2572209

12. O4-succinyl-L-homoserine:hydrogen sulfide S-(3-amino-3-carboxypropyl)transferase, EC 2.5.1.48
   H2S + O-Succinyl-L-homoserine <=> Succinate + Homocysteine  (cytosol)
   Genes: gnl_DSMZ_unitig_0_quiver_consensus_1931995_1930985 or gnl_DSMZ_unitig_0_quiver_consensus_2573333_2572209

13. L-Serine hydro-lyase (adding homocysteine), EC 4.2.1.22, 4.2.1.21
   L-Serine + Homocysteine <=> H2O + Cystathionine  (cytosol)
   Genes: gnl_DSMZ_unitig_0_quiver_consensus_2574755_2573382

14. Cystathionine L-homocysteine-lyase (deaminating), EC 4.4.1.13, 4.4.1.6, 4.4.1.8
   H2O + Cystathionine => Pyruvate + NH3 + Homocysteine  (cytosol)
   Genes: gnl_DSMZ_unitig_0_quiver_consensus_1164917_1166221 or gnl_DSMZ_unitig_0_quiver_consensus_1931995_1930985 or gnl_DSMZ_unitig_0_quiver_consensus_2573318_2572194 or gnl_DSMZ_unitig_0_quiver_consensus_966678_965632

15. L-serine hydro-lyase (adding homocysteine; L-cystathionine-forming), EC 4.2.1.22, 4.2.1.21
   L-Serine + Homocysteine <=> H2O + (2R)-2-azaniumyl-4-{[(2R)-2-azaniumyl-2-carboxylatoethyl]sulfanyl}butanoate  (cytosol)
   Genes: gnl_DSMZ_unitig_0_quiver_consensus_2574755_2573382

16. L-cystathionine L-homocysteine-lyase (deaminating; pyruvate-forming), EC 4.4.1.13, 4.4.1.6, 4.4.1.8
   H2O + (2R)-2-azaniumyl-4-{[(2R)-2-azaniumyl-2-carboxylatoethyl]sulfanyl}butanoate => Pyruvate + NH3 + Homocysteine  (cytosol)
   Genes: gnl_DSMZ_unitig_0_quiver_consensus_1164917_1166221 or gnl_DSMZ_unitig_0_quiver_consensus_1931995_1930985 or gnl_DSMZ_unitig_0_quiver_consensus_2573318_2572194 or gnl_DSMZ_unitig_0_quiver_consensus_966678_965632

17. Selenocystathionine L-homocysteine-lyase (deaminating), EC 4.4.1.13, 4.4.1.6, 4.4.1.8
   H2O + Selenocystathionine => Pyruvate + NH3 + Selenohomocysteine  (cytosol)
   Genes: gnl_DSMZ_unitig_0_quiver_consensus_1164917_1166221 or gnl_DSMZ_unitig_0_quiver_consensus_1931995_1930985 or gnl_DSMZ_unitig_0_quiver_consensus_2573318_2572194 or gnl_DSMZ_unitig_0_quiver_consensus_966678_965632

18. L-Serine hydro-lyase (adding homocysteine), EC 4.2.1.22, 4.2.1.21
   L-Serine + Selenohomocysteine <=> H2O + Selenocystathionine  (cytosol)
   Genes: gnl_DSMZ_unitig_0_quiver_consensus_2574755_2573382

19. O-phosphorylhomoserine:selenocysteine Se-(3-amino-3-carboxypropyl)transferase, EC 2.5.1.48
   Selenocysteine + O-Phosphorylhomoserine <=> Phosphate + H+ + Selenocystathionine  (cytosol)
   Genes: gnl_DSMZ_unitig_0_quiver_consensus_1931995_1930985 or gnl_DSMZ_unitig_0_quiver_consensus_2573333_2572209

20. O-succinylhomoserine lyase (methanethiol), EC 2.5.1.48
   MTTL + O-Succinyl-L-homoserine => H+ + L-Methionine + Succinate  (cytosol)
   Genes: gnl_DSMZ_unitig_0_quiver_consensus_1931995_1930985 or gnl_DSMZ_unitig_0_quiver_consensus_2573333_2572209

21. O-phosphorylhomoserine:selenocysteine Se-(3-amino-3-carboxypropyl)transferase, EC 2.5.1.48
   O-Phospho-L-homoserine + Selenocysteine => Phosphate + Selenocystathionine  (cytosol)
   Genes: gnl_DSMZ_unitig_0_quiver_consensus_1931995_1930985 or gnl_DSMZ_unitig_0_quiver_consensus_2573333_2572209

22. S-Alkyl-L-cysteine alkylthiol-lyase (deaminating), EC 4.4.1.13, 4.4.1.6, 4.4.1.8
   H2O + H+ + S-Alkyl-L-cysteine => Pyruvate + NH3 + Alkyl thiol  (cytosol)
   Genes: gnl_DSMZ_unitig_0_quiver_consensus_1164917_1166221 or gnl_DSMZ_unitig_0_quiver_consensus_1931995_1930985 or gnl_DSMZ_unitig_0_quiver_consensus_2573318_2572194 or gnl_DSMZ_unitig_0_quiver_consensus_966678_965632

23. RS-CH2-CH(NH3+)COO- thiol-lyase (deaminating), EC 4.4.1.13, 4.4.1.6, 4.4.1.8
   H2O + H+ + S-Aryl-L-cysteine => Pyruvate + NH3 + RSH  (cytosol)
   Genes: gnl_DSMZ_unitig_0_quiver_consensus_1164917_1166221 or gnl_DSMZ_unitig_0_quiver_consensus_1931995_1930985 or gnl_DSMZ_unitig_0_quiver_consensus_2573318_2572194 or gnl_DSMZ_unitig_0_quiver_consensus_966678_965632

24. 2-Aminobut-2-enoate aminohydrolase (spontaneous), EC 4.4.1.1, 4.2.1.15
   H2O + 2-Aminobut-2-enoate => NH3 + 2-Oxobutyrate  (cytosol)
   Genes: gnl_DSMZ_unitig_0_quiver_consensus_1164938_1166224 or gnl_DSMZ_unitig_0_quiver_consensus_1931995_1930985 or gnl_DSMZ_unitig_0_quiver_consensus_2573318_2572194

Subsystem: homocysteine and cysteine interconversion